NAD salvage pathway I (PNC VI cycle) in an organism or community that the file does not name
Subsystem of CH (cumbof/muODE), a genome-scale metabolic model of an organism or community that the file does not name. It holds 5 reactions and 3 genes.

1. NAD+ phosphohydrolase (rxn00076_c0), EC 3.6.1.23, 3.6.1.9
   H2O + NAD => 2 H+ + AMP + Nicotinamide ribonucleotide  (cytosol)
   Genes: CP036523_1_1715 or CP036523_1_1840
   KEGG R00103; MetaNetX MNXR101861

2. ATP:nicotinamide-nucleotide adenylyltransferase (rxn00105_c0), EC 2.7.7.18
   ATP + Nicotinamide ribonucleotide <=> PPi + NAD  (cytosol)
   KEGG R00137; MetaNetX MNXR95841

3. deamido-NAD+:ammonia ligase (AMP-forming) (rxn00138_c0), EC 6.3.1.5
   NH3 + ATP + Deamido-NAD => PPi + 2 H+ + NAD + AMP  (cytosol)
   Genes: CP036523_1_1933
   KEGG R00189; MetaNetX MNXR101897

4. Deamino-NAD+ nucleotidohydrolase (rxn02154_c0), EC 3.6.1.23, 3.6.1.9
   H2O + Deamido-NAD => 2 H+ + AMP + Nicotinate ribonucleotide  (cytosol)
   Genes: CP036523_1_1715 or CP036523_1_1840
   KEGG R03004; MetaNetX MNXR97624

5. ATP:nicotinamide-nucleotide adenylyltransferase (rxn02155_c0), EC 2.7.7.18
   ATP + Nicotinate ribonucleotide <=> PPi + Deamido-NAD  (cytosol)
   KEGG R03005; MetaNetX MNXR101978